Path2Models BMID000000140542: Glycerolipid metabolism
Organism: Bacillus atrophaeus (strain 1942)
16 reactions and 23 genes.
The model assigns no subsystems; reactions are grouped by the KEGG pathway of their KEGG reaction, so a group may be only a fragment of its pathway. Arrows are two-way because the pipeline did not curate directions.

1. ATP:(R)-glycerate 3-phosphotransferase (MNXR2756_i), EC 2.7.1.31
   H(+) + 3-phospho-D-glycerate + ADP ⇌ D-glycerate + ATP  (intracellular)
   Genes: BATR1942_17990 or MetaCyc_GHTA_3613_MONOMER

2. D-Glyceraldehyde:NAD+ oxidoreductase (MNXR2740_i), EC 1.2.1.3
   H2O + D-glyceraldehyde + NAD(+) ⇌ 2 H(+) + NADH(2-) + D-glycerate  (intracellular)
   Genes: BATR1942_01265 or BATR1942_08325 or BATR1942_16875 or BATR1942_19880

3. glycerol:NAD+ 2-oxidoreductase (MNXR2755_i), EC 1.1.1.1, 1.1.1.14, 1.1.1.287, 1.1.1.6, 1.1.99.22
   H(+) + NADH(2-) + glycerone ⇌ NAD(+) + alditol  (intracellular)
   Genes: BATR1942_00370 or MetaCyc_GHTA_73_MONOMER

4. ATP:glycerol 3-phosphotransferase (MNXR2771_i), EC 2.7.1.30
   H(+) + sn-glycerol 3-phosphate(2-) + ADP ⇌ ATP + alditol  (intracellular)
   Genes: BATR1942_02245 or MetaCyc_GHTA_471_MONOMER

5. glycerol:NADP+ 2-oxidoreductase (glycerone-forming) (MNXR6857_i), EC 1.1.1.-, 1.1.1.156
   H(+) + glycerone + NADPH ⇌ NADP(+) + alditol  (intracellular)
   Genes: BATR1942_00370

6. sn-glycerol-3-phosphate phosphohydrolase (MNXR2452_i), EC 3.1.3.21
   H2O + sn-glycerol 3-phosphate(2-) ⇌ alditol + phosphate  (intracellular)
   Genes: BATR1942_02245

7. triacylglycerol acylhydrolase (MNXR32817_i), EC 3.1.1.3, 3.1.1.34, 3.1.1.79
   H2O + a triacylglycerol ⇌ H(+) + 1,2-diacyl-sn-glycerol + fatty acid anion  (intracellular)
   Genes: BATR1942_20000

8. UDPglucose:1,2-diacylglycerol 3-D-glucosyltransferase (MNXR57071_i), EC 2.4.1.157
   H(+) + UDP + 3-D-Glucosyl-1,2-diacylglycerol ⇌ UDP-D-glucose(2-) + 1,2-diacyl-sn-glycerol  (intracellular)
   Genes: BATR1942_08810

9. 1,2-diacyl-sn-glycerol acylhydrolase (MNXR26420_i), EC 3.1.1.-, 3.1.1.3, 3.1.1.79
   H2O + 1,2-diacyl-sn-glycerol ⇌ H(+) + a monoacylglycerol + fatty acid anion  (intracellular)
   Genes: BATR1942_20000

10. ATP:1,2-diacylglycerol 3-phosphotransferase (MNXR1417_i), EC 2.7.1.107
   H(+) + a 1,2-diacylglycerol-3-phosphate + ADP ⇌ ATP + 1,2-diacyl-sn-glycerol  (intracellular)
   Genes: BATR1942_10965 or MetaCyc_GHTA_2063_MONOMER

11. 1,2-diacyl-sn-glycerol 3-phosphate phosphohydrolase (MNXR4097_i), EC 3.1.3.4, 3.1.3.81
   1,2-diacyl-sn-glycerol + phosphate ⇌ a 1,2-diacylglycerol-3-phosphate + H2O  (intracellular)
   Genes: BATR1942_10965

12. acyl-CoA:1-acyl-sn-glycerol-3-phosphate 2-O-acyltransferase (MNXR7806_i), EC 2.3.1.51
   a 1,2-diacylglycerol-3-phosphate + CoA ⇌ 1-acyl-sn-glycerol 3-phosphate + acyl-CoA  (intracellular)
   Genes: BATR1942_02390 or BATR1942_08750 or MetaCyc_GHTA_500_MONOMER

13. acyl-CoA:sn-glycerol-3-phosphate 1-O-acyltransferase (MNXR6027_i), EC 2.3.1.15
   CoA + 1-acyl-sn-glycerol 3-phosphate ⇌ acyl-CoA + sn-glycerol 3-phosphate(2-)  (intracellular)
   Genes: BATR1942_05740 or BATR1942_07070 or MetaCyc_GHTA_1169_MONOMER or MetaCyc_GHTA_1433_MONOMER

14. acyl-CoA:1,2-diacyl-sn-glycerol O-acyltransferase (MNXR5828_i), EC 2.3.1.20
   CoA + a triacylglycerol ⇌ acyl-CoA + 1,2-diacyl-sn-glycerol  (intracellular)
   Genes: BATR1942_20000

15. Digalactosyl-diacylglycerol galactohydrolase (MNXR36039_i), EC 3.2.1.22
   3-[alpha-D-galactosyl-(1->6)-beta-D-galactosyl]-1,2-diacyl-sn-glycerol + H2O ⇌ D-galactopyranose + 1,2-diacyl-3-beta-D-galactosyl-sn-glycerol  (intracellular)
   Genes: BATR1942_01150

16. ATP:glycerone phosphotransferase (MNXR1537_i), EC 2.7.1.29
   H(+) + ADP + glycerone phosphate ⇌ ATP + glycerone  (intracellular)
   Genes: MetaCyc_GHTA_1164_MONOMER